Blautia obeum ATCC 29174 (cgj-tang/MAMBO_MCMC_run): Anaplerotic Reactions
Organism: Blautia obeum ATCC 29174
3 reactions and 2 genes.
The model file names no subsystems; reactions are grouped by the subsystem or pathway that their identifiers have in BiGG, VMH, KEGG or MetaCyc, so a group may be only a fragment of its pathway.

- (S)-malate(2-) + NADP+ -> CO2 + NADPH + pyruvate in the cytosol. malic enzyme (NADP) (EC 1.1.1.40), encoded by g.1354.peg.2300 [g420].
- H2O + Diphosphate -> H+ + 2 phosphate in the cytosol. inorganic diphosphatase (EC 3.6.1.1), encoded by g.1354.peg.330 [g491].
- H2O + triphosphate(5-) -> H+ + phosphate + Diphosphate in the cytosol. inorganic triphosphatase (EC 3.1.1.4), no gene assigned.

Genes: g.1354.peg.2300, g.1354.peg.330